Organism: Pseudomonas aeruginosa PAO1
Source: PAMDB

Proteins:
Glycerol-3-phosphate acyltransferase (plsB, PA3673); Phosphatidylserine decarboxylase proenzyme (psd, PA4957)

Metabolites:
Coenzyme A; Phosphate; Dihydroxyacetone phosphate; L-Serine; Carbon dioxide; Water; NADP; NADPH; Pyrophosphate; Hydrogen Ion; Cytidine triphosphate; Cytidine monophosphate; PG(16:0/16:1(9Z)); Glycerol 3-phosphate; Stearoyl-CoA; Ethanolamine

Pathway: phospholipid biosynthesis (CL(19:0cycv8c/16:0/16:1(9Z)/19:0cycv8c))